GCA_051201525.1 (dienerlab/2026_strain_course): ammonia assimilation cycle II
Organism: an organism or community that the file does not name
5 reactions and 8 genes.

reaction | equation | compartment | EC | gene rule | PMID
rxn31278_c0: glutamine synthetase, putative | ATP + NH3 + Undecaprenyl-diphospho-N-acetylmuramoyl-(N-acetylglucosamine)-L-alanyl-D-glutamyl-L-lysyl-D-alanyl-D-alanine → Phosphate + H+ + ADP + Undecaprenyl-diphospho-N-acetylmuramoyl-(N-acetylglucosamine)-L-alanyl-D-glutaminyl-L-lysyl-D-alanyl-D-alanine | cytosol | 6.3.1.2 | CP170812_1_2173 or CP170812_1_2174 | -
rxn31279_c0: glutamine synthetase, putative | ATP + NH3 + Undecaprenyl-diphospho-N-acetylmuramoyl--N-acetylglucosamine-L-ala-D-glu-meso-2-6-diaminopimeloyl-D-ala-D-ala → Phosphate + H+ + ADP + Undecaprenyl-diphospho-N-acetylmuramoyl-(N-acetylglucosamine)-L-alanyl-D-glutaminyl-meso-2,6-diaminopimeloyl-D-alanyl-D-alanine | cytosol | 6.3.1.2 | CP170812_1_2173 or CP170812_1_2174 | -
rxn00184_c0: L-Glutamate:NADP+ oxidoreductase (deaminating) | H2O + NADP + L-Glutamate ⇌ H+ + NADPH + 2-Oxoglutarate + NH3 | cytosol | 1.4.1.3, 1.4.1.4 | ((CP170812_1_1142 or CP170812_1_1505 or CP170812_1_244 or CP170812_1_640) and CP170812_1_1507) or CP170812_1_1509 | -
rxn05760_c0: L-Glutamate:ferredoxin oxidoreductase (transaminating) | 2 H+ + 2-Oxoglutarate + L-Glutamine + 2 Reducedferredoxin → 2 L-Glutamate + 2 Oxidizedferredoxin | cytosol | 1.4.7.1 | CP170812_1_1507 | -
rxn00187_c0: L-Glutamate:ammonia ligase (ADP-forming) | ATP + L-Glutamate + NH3 → Phosphate + H+ + ADP + L-Glutamine | cytosol | 6.3.1.2 | CP170812_1_2173 or CP170812_1_2174 | -